Metabolic pathways - Pseudomonas taetrolens (part 7 of 10)
KEGG pathway ptae01100
Organism: Pseudomonas taetrolens (Prokaryotes > Bacteria > other Gammaproteobacteria > Pseudomonas)
The steps and any description are KEGG's general ones. This genome's genes are matched to them by orthology.

Further reactions:
* L-4-Hydroxyphenylglycine + L-Arginine + L-Serine <=> Nocardicin G. 5 ATP + 3 L-4-Hydroxyphenylglycine + L-Arginine + L-Serine + H2O <=> 5 AMP + 5 Diphosphate + Nocardicin G + L-4-Hydroxyphenylglycyl-L-arginine (R10880). Catalysed by MbtH protein: mbtH (NCTC10697_01643).
* Thiamin monophosphate <=> Thiamine. Thiamin monophosphate + H2O <=> Thiamine + Orthophosphate (R02135, EC 3.1.3.100). Catalysed by ribosome biogenesis GTPase / thiamine phosphate phosphatase: rsgA (NCTC10697_04081).
* UDP-N-acetyl-alpha-D-glucosamine <=> UDP-2-acetamido-4-dehydro-2,6-dideoxyglucose. UDP-N-acetyl-alpha-D-glucosamine <=> UDP-2-acetamido-4-dehydro-2,6-dideoxyglucose + H2O (R10266, EC 4.2.1.135). Catalysed by UDP-N-acetylglucosamine 4,6-dehydratase: capD2 (NCTC10697_01581).
* 2-trans,6-trans-Farnesal <=> Farnesoic acid. 2-trans,6-trans-Farnesal + NAD+ + H2O <=> Farnesoic acid + NADH + H+ (R08146, EC 1.2.1.3). Catalysed by aldehyde dehydrogenase (NAD+): NCTC10697_02324.
* Naphthalene <=> cis-1,2-Dihydronaphthalene-1,2-diol. Naphthalene + Oxygen + NADH + H+ <=> cis-1,2-Dihydronaphthalene-1,2-diol + NAD+ (R02968, EC 1.14.12.12). Catalysed by naphthalene 1,2-dioxygenase ferredoxin component: nahAb (NCTC10697_01911).
* L-Threonine <=> 2-Oxobutanoate. L-Threonine <=> 2-Oxobutanoate + Ammonia (R00996, EC 4.3.1.19). Catalysed by threonine dehydratase: ilvA_1, tdcB, ilvA_2.
* 7,8-Dihydroneopterin 3'-triphosphate <=> 6-Pyruvoyltetrahydropterin. 7,8-Dihydroneopterin 3'-triphosphate <=> 6-Pyruvoyltetrahydropterin + Triphosphate (R04286, EC 4.2.3.12). Catalysed by 6-pyruvoyltetrahydropterin/6-carboxytetrahydropterin synthase: queD.
* Ammonia <=> L-Glutamine. ATP + L-Glutamate + Ammonia <=> ADP + Orthophosphate + L-Glutamine (R00253, EC 6.3.1.2). Catalysed by glutamine synthetase: puuA_1 (NCTC10697_00206), puuA_2 (NCTC10697_00209), puuA_3 (NCTC10697_01392), glnA3 (NCTC10697_03274), glnA (NCTC10697_04258).
* Propanoyl-CoA <=> Propenoyl-CoA. Electron-transferring flavoprotein + Propanoyl-CoA <=> Reduced electron-transferring flavoprotein + Propenoyl-CoA (R04432, EC 1.3.8.1). Catalysed by butyryl-CoA dehydrogenase: NCTC10697_01870.
* 3-Oxopropanoate <=> Acetyl-CoA. 3-Oxopropanoate + CoA + NAD+ <=> Acetyl-CoA + CO2 + NADH + H+ (R00705, EC 1.2.1.18, 1.2.1.27). Catalysed by malonate-semialdehyde dehydrogenase (acetylating) / methylmalonate-semialdehyde dehydrogenase: mmsA_1 (NCTC10697_01801), mmsA_2 (NCTC10697_03914), mmsA_3 (NCTC10697_03927).
* 3-Oxopropanoate <=> Acetyl-CoA. 3-Oxopropanoate + CoA + NADP+ <=> Acetyl-CoA + CO2 + NADPH + H+ (R00706, EC 1.2.1.18). Catalysed by malonate-semialdehyde dehydrogenase (acetylating) / methylmalonate-semialdehyde dehydrogenase: mmsA_1, mmsA_2, mmsA_3.
* Acetoacetate <=> (R)-3-Hydroxybutanoate. (R)-3-Hydroxybutanoate + NAD+ <=> Acetoacetate + NADH + H+ (R01361, EC 1.1.1.30). Catalysed by 3-hydroxybutyrate dehydrogenase: bdhA (NCTC10697_01874).
* 3-Aminopropanal <=> beta-Alanine. 3-Aminopropanal + NAD+ + H2O <=> beta-Alanine + NADH + H+ (R00904, EC 1.2.1.3). Catalysed by aldehyde dehydrogenase (NAD+): NCTC10697_02324.
* 8-Amino-7-(carboxyamino)nonanoate <=> Dethiobiotin. 8-Amino-7-(carboxyamino)nonanoate + ATP <=> Dethiobiotin + ADP + Orthophosphate (R12934, EC 6.3.3.3). Catalysed by dethiobiotin synthetase: bioD.
* CDP-4-dehydro-6-deoxy-D-glucose <=> CDP-4-dehydro-3,6-dideoxy-D-glucose. CDP-4-dehydro-3,6-dideoxy-D-glucose + NAD+ + H2O <=> CDP-4-dehydro-6-deoxy-D-glucose + NADH + H+ (R03391, EC 1.17.1.1). Catalysed by CDP-4-dehydro-6-deoxyglucose reductase, E3: ascD (NCTC10697_04352).
* CDP-4-dehydro-6-deoxy-D-glucose <=> CDP-4-dehydro-3,6-dideoxy-D-glucose. CDP-4-dehydro-3,6-dideoxy-D-glucose + NADP+ + H2O <=> CDP-4-dehydro-6-deoxy-D-glucose + NADPH + H+ (R03392, EC 1.17.1.1). Catalysed by CDP-4-dehydro-6-deoxyglucose reductase, E3: ascD.
* 1D-myo-Inositol 3-phosphate <=> myo-Inositol. 1D-myo-Inositol 3-phosphate + H2O <=> myo-Inositol + Orthophosphate (R01187, EC 3.1.3.25). Catalysed by myo-inositol-1(or 4)-monophosphatase: suhB (NCTC10697_00911).
* L-Arginine <=> Agmatine. L-Arginine <=> Agmatine + CO2 (R00566, EC 4.1.1.19). Catalysed by arginine decarboxylase: speA (NCTC10697_03973).
* N4-Acetylaminobutanal <=> 4-Acetamidobutanoate. N4-Acetylaminobutanal + NAD+ + H2O <=> 4-Acetamidobutanoate + NADH + H+ (R05050, EC 1.2.1.3). Catalysed by aldehyde dehydrogenase (NAD+): NCTC10697_02324.
* (S)-Malate <=> Pyruvate + CO2. (S)-Malate + NADP+ <=> Pyruvate + CO2 + NADPH + H+ (R00216, EC 1.1.1.40). Catalysed by malate dehydrogenase (oxaloacetate-decarboxylating)(NADP+): maeB (NCTC10697_04198).
* sn-Glycerol 3-phosphate <=> 1-Acyl-sn-glycerol 3-phosphate. sn-Glycerol 3-phosphate + Acyl-CoA <=> 1-Acyl-sn-glycerol 3-phosphate + CoA (R00851, EC 2.3.1.15). Catalysed by glycerol-3-phosphate O-acyltransferase: plsB (NCTC10697_03473).
* 1-Acyl-sn-glycerol 3-phosphate <=> Phosphatidate. Phosphatidate + CoA <=> 1-Acyl-sn-glycerol 3-phosphate + Acyl-CoA (R02241, EC 2.3.1.51). Catalysed by 1-acyl-sn-glycerol-3-phosphate acyltransferase: hdtS (NCTC10697_00008), plsC (NCTC10697_01284).
* (S)-1-Pyrroline-5-carboxylate <=> L-Proline. L-Proline + NAD+ <=> (S)-1-Pyrroline-5-carboxylate + NADH + H+ (R01248, EC 1.5.1.2). Catalysed by pyrroline-5-carboxylate reductase: proC_1.
* N6-Hydroxy-L-lysine <=> N6-Acetyl-N6-hydroxy-L-lysine. Acetyl-CoA + N6-Hydroxy-L-lysine <=> CoA + N6-Acetyl-N6-hydroxy-L-lysine (R03168, EC 2.3.1.102). Catalysed by acetyl CoA:N6-hydroxylysine acetyl transferase: iucB (NCTC10697_01633).
* Prephenate <=> 3-(4-Hydroxyphenyl)pyruvate. Prephenate + NAD+ <=> 3-(4-Hydroxyphenyl)pyruvate + CO2 + NADH + H+ (R01728, EC 1.3.1.12). Catalysed by cyclohexadieny/prephenate dehydrogenase / 3-phosphoshikimate 1-carboxyvinyltransferase: aroA.
* L-Ornithine <=> D-Ornithine (R00672, EC 5.1.1.10). Catalysed by amino-acid racemase: alr.
* L-Arogenate <=> L-Phenylalanine. L-Arogenate <=> L-Phenylalanine + H2O + CO2 (R00691, EC 4.2.1.51). Catalysed by chorismate mutase / prephenate dehydratase: pheA.
* L-Ornithine <=> Putrescine. L-Ornithine <=> Putrescine + CO2 (R00670, EC 4.1.1.17). Catalysed by ornithine decarboxylase: ldc (NCTC10697_00795).
* D-Arginine <=> 5-Guanidino-2-oxopentanoate. D-Arginine + Acceptor + H2O <=> 5-Guanidino-2-oxopentanoate + Ammonia + Reduced acceptor (R11018, EC 1.4.99.6). Catalysed by D-arginine dehydrogenase: NCTC10697_01860.
* Thiosulfate <=> Tetrathionate. 2 Thiosulfate + 2 Ferricytochrome c <=> Tetrathionate + 2 Ferrocytochrome c (R00029, EC 1.8.2.2). Catalysed by thiosulfate dehydrogenase: NCTC10697_02252.
* Hexadecanoic acid <=> Palmitoyl-CoA. ATP + Hexadecanoic acid + CoA <=> AMP + Palmitoyl-CoA + Diphosphate (R01280, EC 6.2.1.3). Catalysed by long-chain-fatty-acid---CoA ligase: fadD1 (NCTC10697_03351), fadD_4 (NCTC10697_03352).
* Ubiquinone + NADH + H+ => Ubiquinol + NAD+. Ubiquinone + NADH + H+ + 4 H+ <=> Ubiquinol + NAD+ + 4 H+ (R11945, EC 7.1.1.2). Catalysed by NADH-quinone oxidoreductase subunit A: ndhC (NCTC10697_01515); NADH-quinone oxidoreductase subunit B: nuoB (NCTC10697_01514); NADH-quinone oxidoreductase subunit E: nuoE (NCTC10697_01512); NADH-quinone oxidoreductase subunit F: nuoF (NCTC10697_01511); NADH-quinone oxidoreductase subunit G: nuoG (NCTC10697_01510); NADH-quinone oxidoreductase subunit H: nuoH (NCTC10697_01509); NADH-quinone oxidoreductase subunit I: nuoI (NCTC10697_01508); NADH-quinone oxidoreductase subunit J: nuoJ (NCTC10697_01507); NADH-quinone oxidoreductase subunit K: nuoK (NCTC10697_01506); NADH-quinone oxidoreductase subunit L: nuoL (NCTC10697_01505); NADH-quinone oxidoreductase subunit M: nuoM (NCTC10697_01504); NADH-quinone oxidoreductase subunit N: nuoN (NCTC10697_01503); NADH-quinone oxidoreductase subunit C/D: nuoD (NCTC10697_01513).
* D-Ribose 5-phosphate <=> 5-Phospho-alpha-D-ribose 1-diphosphate. ATP + D-Ribose 5-phosphate <=> AMP + 5-Phospho-alpha-D-ribose 1-diphosphate (R01049, EC 2.7.6.1). Catalysed by ribose-phosphate pyrophosphokinase: prs (NCTC10697_03687).
* Salicylate <=> 2,5-Dihydroxybenzoate. Salicylate + NADH + Oxygen + H+ <=> 2,5-Dihydroxybenzoate + NAD+ + H2O (R07709, EC 1.14.13.172). Catalysed by naphthalene 1,2-dioxygenase ferredoxin component: nahAb.
* Salicylate <=> 2,5-Dihydroxybenzoate. Salicylate + NADPH + Oxygen + H+ <=> 2,5-Dihydroxybenzoate + NADP+ + H2O (R07710, EC 1.14.13.172). Catalysed by naphthalene 1,2-dioxygenase ferredoxin component: nahAb.
* 2-Oxoadipate <=> Glutaryl-CoA. 2-Oxoadipate + CoA + NAD+ <=> Glutaryl-CoA + CO2 + NADH + H+ (R01933, EC 1.2.1.-). Catalysed by dihydrolipoyl dehydrogenase: lpdG, lpdV; 2-oxoglutarate dehydrogenase E2 component (dihydrolipoamide succinyltransferase): sucB.
* 3-Dehydroshikimate <=> 3,4-Dihydroxybenzoate. 3-Dehydroshikimate <=> 3,4-Dihydroxybenzoate + H2O (R01627, EC 4.2.1.118). Catalysed by 3-dehydroshikimate dehydratase: hpd_1 (NCTC10697_00707).
* Malonyl-[acyl-carrier protein] + Hexadecanoyl-[acp] <=> 3-Oxostearoyl-[acp]. Hexadecanoyl-[acp] + Malonyl-[acyl-carrier protein] <=> 3-Oxostearoyl-[acp] + Acyl-carrier protein + CO2 (R07762, EC 2.3.1.179, 2.3.1.41). Catalysed by 3-oxoacyl-[acyl-carrier-protein] synthase I: fabB, fabF_3; 3-oxoacyl-[acyl-carrier-protein] synthase II: fabF_1, fabF_2, fabF_4.
* 3-Oxostearoyl-[acp] <=> (3R)-3-Hydroxyoctadecanoyl-[acyl-carrier protein]. 3-Oxostearoyl-[acp] + NADPH + H+ <=> (3R)-3-Hydroxyoctadecanoyl-[acyl-carrier protein] + NADP+ (R07763, EC 1.1.1.100). Catalysed by 3-oxoacyl-[acyl-carrier protein] reductase: fabG_1, fabG_2, fabG_6, fabG_8, fabG_10, fabG_14, fabG_15.
* (3R)-3-Hydroxyoctadecanoyl-[acyl-carrier protein] <=> (2E)-Octadecenoyl-[acp]. (3R)-3-Hydroxyoctadecanoyl-[acyl-carrier protein] <=> (2E)-Octadecenoyl-[acp] + H2O (R07764, EC 2.3.1.-, 4.2.1.-). Catalysed by 3-hydroxyacyl-[acyl-carrier-protein] dehydratase: fabZ.
* (2E)-Octadecenoyl-[acp] <=> Octadecanoyl-[acyl-carrier protein]. (2E)-Octadecenoyl-[acp] + NADH + H+ <=> Octadecanoyl-[acyl-carrier protein] + NAD+ (R07765, EC 1.3.1.9). Catalysed by enoyl-[acyl-carrier protein] reductase I: fabI.
* Retinol <=> Retinal. Retinol + NAD+ <=> Retinal + NADH + H+ (R02124, EC 1.1.1.1). Catalysed by S-(hydroxymethyl)glutathione dehydrogenase / alcohol dehydrogenase: frmA (NCTC10697_03434).
* CoA <=> Acyl-carrier protein. CoA + Apo-[acyl-carrier protein] <=> Adenosine 3',5'-bisphosphate + Acyl-carrier protein (R01625, EC 2.7.8.7). Catalysed by enterobactin synthetase component D / holo-[acyl-carrier protein] synthase: NCTC10697_01116.
* Acyl-carrier protein <=> Pantetheine 4'-phosphate. Acyl-carrier protein + H2O <=> Pantetheine 4'-phosphate + Apo-[acyl-carrier protein] (R01623, EC 3.1.4.14). Catalysed by acyl carrier protein phosphodiesterase: acpH (NCTC10697_03422).
* Pantetheine 4'-phosphate <=> Dephospho-CoA. Dephospho-CoA + H2O <=> Pantetheine 4'-phosphate + AMP (R03036, EC 3.6.1.9). Catalysed by nucleoside triphosphate diphosphatase: mazG (NCTC10697_01138).
* Acetoacetyl-CoA <=> Acetoacetate. Succinyl-CoA + Acetoacetate <=> Succinate + Acetoacetyl-CoA (R00410, EC 2.8.3.5). Catalysed by 3-oxoacid CoA-transferase subunit A: scoA_1 (NCTC10697_01049), scoA_2 (NCTC10697_01897); 3-oxoacid CoA-transferase subunit B: scoB_1 (NCTC10697_01050), scoB_2 (NCTC10697_01896).
* (S)-3-Hydroxybutanoyl-CoA <=> (R)-3-Hydroxybutanoyl-CoA (R03276, EC 5.1.2.3). Catalysed by 3-hydroxyacyl-CoA dehydrogenase / enoyl-CoA hydratase / 3-hydroxybutyryl-CoA epimerase / enoyl-CoA isomerase: fadB.
* 3-Oxopropanoate <=> beta-Alanine. L-Alanine + 3-Oxopropanoate <=> Pyruvate + beta-Alanine (R00907, EC 2.6.1.18). Catalysed by beta-alanine--pyruvate transaminase: NCTC10697_03928.
* Propanoyl-CoA <=> Propanoyl phosphate. Propanoyl-CoA + Orthophosphate <=> Propanoyl phosphate + CoA (R00921, EC 2.3.1.8). Catalysed by phosphate acetyltransferase: pta.
* Propanoyl-CoA <=> 2-Methylacetoacetyl-CoA. Propanoyl-CoA + Acetyl-CoA <=> CoA + 2-Methylacetoacetyl-CoA (R00927, EC 2.3.1.16). Catalysed by acetyl-CoA acyltransferase: pcaF_2, fadA_2, fadA_1.
* Propanoyl-CoA <=> Enzyme N6-(S-propyldihydrolipoyl)lysine. Propanoyl-CoA + Enzyme N6-(dihydrolipoyl)lysine <=> CoA + Enzyme N6-(S-propyldihydrolipoyl)lysine (R10998, EC 2.3.1.168). Catalysed by 2-oxoisovalerate dehydrogenase E2 component (dihydrolipoyl transacylase): bkdB.
* 2,5-Dichloro-4-oxohex-2-enedioate <=> 2,5-Dichloro-carboxymethylenebut-2-en-4-olide. 2,5-Dichloro-carboxymethylenebut-2-en-4-olide + H2O <=> 2,5-Dichloro-4-oxohex-2-enedioate (R06835, EC 3.1.1.45). Catalysed by carboxymethylenebutenolidase: clcD (NCTC10697_02639).
* Fumarate <=> L-Aspartate. L-Aspartate <=> Fumarate + Ammonia (R00490, EC 4.3.1.1). Catalysed by aspartate ammonia-lyase: aspA (NCTC10697_04436).
* L-Glutamate <=> L-Glutamine. L-Glutamine + H2O <=> L-Glutamate + Ammonia (R00256, EC 3.5.1.2, 3.5.1.38, 6.3.5.5). Catalysed by glutaminase: glsA1 (NCTC10697_02434); carbamoyl-phosphate synthase large subunit: carB; glutamin-(asparagin-)ase: ansB_2 (NCTC10697_02838).
* 2-Oxoglutaramate <=> 2-Oxoglutarate. 2-Oxoglutaramate + H2O <=> 2-Oxoglutarate + Ammonia (R00269, EC 3.5.1.3). Catalysed by omega-amidase: ramA_2 (NCTC10697_00932).
* L-Glutamate <=> D-Glutamate (R00260, EC 5.1.1.3). Catalysed by glutamate racemase: yrpC (NCTC10697_03678).
* 2-Oxoglutarate <=> L-Glutamate. 2 L-Glutamate + NADP+ <=> L-Glutamine + 2-Oxoglutarate + NADPH + H+ (R00114, EC 1.4.1.13). Catalysed by glutamate synthase (NADPH) large chain: gltB_2; glutamate synthase (NADPH) small chain: gltD_2.
* L-Glutamate <=> (S)-1-Pyrroline-5-carboxylate. (S)-1-Pyrroline-5-carboxylate + NAD+ + 2 H2O <=> L-Glutamate + NADH + H+ (R00707, EC 1.2.1.88). Catalysed by RHH-type transcriptional regulator, proline utilization regulon repressor / proline dehydrogenase / delta 1-pyrroline-5-carboxylate dehydrogenase: putA.
* 2-Oxoglutarate <=> L-Glutamate. L-Glutamate + NAD+ + H2O <=> 2-Oxoglutarate + Ammonia + NADH + H+ (R00243, EC 1.4.1.2). Catalysed by glutamate dehydrogenase: gdhB (NCTC10697_02030).
* Glyoxylate <=> 2-Hydroxy-3-oxopropanoate. 2 Glyoxylate <=> 2-Hydroxy-3-oxopropanoate + CO2 (R00013, EC 4.1.1.47). Catalysed by tartronate-semialdehyde synthase: gcl (NCTC10697_02922).
* Glyoxylate <=> Glycolate. Glycolate + NADP+ <=> Glyoxylate + NADPH + H+ (R00465, EC 1.1.1.79). Catalysed by glyoxylate/hydroxypyruvate/2-ketogluconate reductase: tkrA_2.
* (4R)-4-Hydroxy-2-oxoglutarate <=> L-erythro-4-Hydroxyglutamate. L-erythro-4-Hydroxyglutamate + 2-Oxoglutarate <=> (4R)-4-Hydroxy-2-oxoglutarate + L-Glutamate (R05052, EC 2.6.1.1). Catalysed by aspartate aminotransferase: aspC_2.
* L-erythro-4-Hydroxyglutamate <=> L-1-Pyrroline-3-hydroxy-5-carboxylate. L-1-Pyrroline-3-hydroxy-5-carboxylate + NAD+ + 2 H2O <=> L-erythro-4-Hydroxyglutamate + NADH + H+ (R04444, EC 1.2.1.88). Catalysed by RHH-type transcriptional regulator, proline utilization regulon repressor / proline dehydrogenase / delta 1-pyrroline-5-carboxylate dehydrogenase: putA.
* L-erythro-4-Hydroxyglutamate <=> L-1-Pyrroline-3-hydroxy-5-carboxylate. L-1-Pyrroline-3-hydroxy-5-carboxylate + NADP+ + 2 H2O <=> L-erythro-4-Hydroxyglutamate + NADPH + H+ (R04445, EC 1.2.1.88). Catalysed by RHH-type transcriptional regulator, proline utilization regulon repressor / proline dehydrogenase / delta 1-pyrroline-5-carboxylate dehydrogenase: putA.
* L-erythro-4-Hydroxyglutamate <=> L-4-Hydroxyglutamate semialdehyde. L-erythro-4-Hydroxyglutamate + NADH + H+ <=> L-4-Hydroxyglutamate semialdehyde + NAD+ + H2O (R05051, EC 1.2.1.88). Catalysed by RHH-type transcriptional regulator, proline utilization regulon repressor / proline dehydrogenase / delta 1-pyrroline-5-carboxylate dehydrogenase: putA.
* Glyoxylate <=> Glycolate. Glycolate + Acceptor <=> Glyoxylate + Reduced acceptor (R00476, EC 1.1.99.14). Catalysed by glycolate dehydrogenase FAD-linked subunit: NCTC10697_01923; glycolate dehydrogenase FAD-binding subunit: glcE; glycolate dehydrogenase iron-sulfur subunit: glcF.
* Glycolaldehyde <=> Glycolate. Glycolaldehyde + NAD+ + H2O <=> Glycolate + NADH + H+ (R01333, EC 1.2.1.21). Catalysed by lactaldehyde dehydrogenase / glycolaldehyde dehydrogenase: aldA_1 (NCTC10697_01925).
* Pyridoxine <=> Pyridoxine phosphate. ATP + Pyridoxine <=> ADP + Pyridoxine phosphate (R01909, EC 2.7.1.35). Catalysed by pyridoxine kinase: pdxY (NCTC10697_04459).
* Hydroxypyruvate <=> 2-Hydroxy-3-oxopropanoate (R01394, EC 5.3.1.22). Catalysed by hydroxypyruvate isomerase: hyi_1 (NCTC10697_02644), hyi_2 (NCTC10697_02923).
* Glycine <=> L-Threonine. L-Threonine <=> Glycine + Acetaldehyde (R00751, EC 4.1.2.48). Catalysed by threonine aldolase: ltaE_1 (NCTC10697_00393), ltaE_2 (NCTC10697_03313).
* Ammonia <=> Carbamoyl phosphate. ATP + Ammonia + HCO3- <=> ADP + Carbamoyl phosphate + H2O (R00150, EC 2.7.2.2). Catalysed by carbamate kinase: arcC1 (NCTC10697_03384).
* Acetate <=> Acetyl adenylate. ATP + Acetate <=> Diphosphate + Acetyl adenylate (R00316, EC 6.2.1.1). Catalysed by acetyl-CoA synthetase: acs, acsA_1.
* Acetyl adenylate <=> Acetyl-CoA. Acetyl adenylate + CoA <=> AMP + Acetyl-CoA (R00236, EC 6.2.1.1). Catalysed by acetyl-CoA synthetase: acs, acsA_1.
* Acetaldehyde <=> Acetate. Acetaldehyde + NAD+ + H2O <=> Acetate + NADH + H+ (R00710, EC 1.2.1.3). Catalysed by aldehyde dehydrogenase (NAD+): NCTC10697_02324.
* Acetaldehyde <=> Acetate. Acetaldehyde + NADP+ + H2O <=> Acetate + NADPH + H+ (R00711, EC 1.2.1.-). Catalysed by aldehyde dehydrogenase: aldB (NCTC10697_00603).
* Acetaldehyde <=> Phosphonoacetaldehyde. Phosphonoacetaldehyde + H2O <=> Acetaldehyde + Orthophosphate (R00747, EC 3.11.1.1). Catalysed by phosphonoacetaldehyde hydrolase: phnX (NCTC10697_03155).
* D-Ribose 1,5-bisphosphate <=> 5-Phospho-alpha-D-ribose 1-diphosphate. D-Ribose 1,5-bisphosphate + ATP <=> 5-Phospho-alpha-D-ribose 1-diphosphate + ADP (R06836, EC 2.7.4.23). Catalysed by ribose 1,5-bisphosphokinase: phnN (NCTC10697_03302).
* Methylglyoxal <=> Pyruvate. Methylglyoxal + NAD+ + H2O <=> Pyruvate + NADH + H+ (R00203, EC 1.2.1.22). Catalysed by lactaldehyde dehydrogenase / glycolaldehyde dehydrogenase: aldA_1.
* Pyruvate <=> (R)-Lactate. (R)-Lactate + 2 Ferricytochrome c <=> Pyruvate + 2 Ferrocytochrome c + 2 H+ (R00197, EC 1.1.2.4). Catalysed by D-lactate dehydrogenase (cytochrome): NCTC10697_02260.
* Pyruvate <=> Acetyl-CoA. Pyruvate + CoA + NAD+ <=> Acetyl-CoA + CO2 + NADH + H+ (R00209, EC 1.2.1.104). Catalysed by pyruvate dehydrogenase E1 component: aceE (NCTC10697_04128); dihydrolipoyl dehydrogenase: lpdG, lpdV; pyruvate dehydrogenase E2 component (dihydrolipoyllysine-residue acetyltransferase): aceF (NCTC10697_04129).
* Pyruvate <=> (R)-Lactate. (R)-Lactate + Acceptor <=> Pyruvate + Reduced acceptor (R00297, EC 1.1.99.6). Catalysed by D-lactate dehydrogenase: NCTC10697_03828.
* Pyruvate <=> (R)-Lactate. (R)-Lactate + NAD+ <=> Pyruvate + NADH + H+ (R00704, EC 1.1.1.28). Catalysed by D-lactate dehydrogenase: ldhA (NCTC10697_01131).
* Pyruvate <=> L-Cysteine. L-Cysteine + H2O <=> Hydrogen sulfide + Pyruvate + Ammonia (R00782, EC 4.4.1.28). Catalysed by L-cysteine desulfidase: cysK_1.
* L-Cysteate <=> 3-Sulfopyruvate. L-Cysteate + 2-Oxoglutarate <=> 3-Sulfopyruvate + L-Glutamate (R02433, EC 2.6.1.1). Catalysed by aspartate aminotransferase: aspC_2.
* D-Alanine <=> D-Alanyl-D-alanine. ATP + 2 D-Alanine <=> ADP + Orthophosphate + D-Alanyl-D-alanine (R01150, EC 6.3.2.4). Catalysed by D-alanine-D-alanine ligase: ddl (NCTC10697_00863).
* Pyruvate <=> Mercaptopyruvate. Mercaptopyruvate + Thioredoxin <=> Hydrogen sulfide + Pyruvate + Thioredoxin disulfide (R03105, EC 2.8.1.2). Catalysed by thiosulfate/3-mercaptopyruvate sulfurtransferase: sseA (NCTC10697_00273), rhdA (NCTC10697_04085).
* L-Cysteine <=> D-Cysteine (R00903, EC 5.1.1.10). Catalysed by amino-acid racemase: alr.
* Pyruvate <=> Acetate. Pyruvate + Ubiquinone + H2O <=> Acetate + Ubiquinol + CO2 (R03145, EC 1.2.5.1). Catalysed by pyruvate dehydrogenase (quinone): poxB (NCTC10697_01391).
* 3-Sulfinylpyruvate <=> 3-Sulfino-L-alanine. 3-Sulfino-L-alanine + 2-Oxoglutarate <=> 3-Sulfinylpyruvate + L-Glutamate (R02619, EC 2.6.1.1). Catalysed by aspartate aminotransferase: aspC_2.
* L-Cysteine + [Enzyme]-cysteine <=> [Enzyme]-S-sulfanylcysteine. [Enzyme]-cysteine + L-Cysteine <=> [Enzyme]-S-sulfanylcysteine + L-Alanine (R07460, EC 2.8.1.7). Catalysed by cysteine desulfurase: iscS_1 (NCTC10697_00915), iscS_2 (NCTC10697_03095).
* 3-Sulfino-L-alanine <=> Hypotaurine. 3-Sulfino-L-alanine <=> Hypotaurine + CO2 (R02466, EC 4.1.1.15). Catalysed by glutamate decarboxylase: gadB.
* Taurine <=> L-Cysteate. L-Cysteate <=> Taurine + CO2 (R01682, EC 4.1.1.15). Catalysed by glutamate decarboxylase: gadB.
* Mercaptopyruvate <=> L-Cysteine. L-Cysteine + 2-Oxoglutarate <=> Mercaptopyruvate + Glutamate (R00896, EC 2.6.1.1). Catalysed by aspartate aminotransferase: aspC_2.
* Phosphoenolpyruvate <=> Pyruvate. Nucleoside triphosphate + Pyruvate <=> NDP + Phosphoenolpyruvate (R02320, EC 2.7.1.40). Catalysed by pyruvate kinase: pykA.
* Oxaloacetate <=> L-Aspartate. L-Aspartate + H2O + Oxygen <=> Oxaloacetate + Ammonia + Hydrogen peroxide (R00357, EC 1.4.3.16). Catalysed by L-aspartate oxidase: nadB.
* Glyoxylate <=> Glycolate. Glycolate + NAD+ <=> Glyoxylate + NADH + H+ (R00717, EC 1.1.1.29). Catalysed by glycerate dehydrogenase: hprA.
* 2-Oxoglutarate <=> Succinyl-CoA. 2-Oxoglutarate + CoA + NAD+ <=> Succinyl-CoA + CO2 + NADH + H+ (R08549, EC 1.2.1.105). Catalysed by 2-oxoglutarate dehydrogenase E1 component: sucA; dihydrolipoyl dehydrogenase: lpdG, lpdV; 2-oxoglutarate dehydrogenase E2 component (dihydrolipoamide succinyltransferase): sucB.
* D-Glutamate <=> D-Glutamine. D-Glutamine + H2O <=> D-Glutamate + Ammonia (R01579, EC 3.5.1.2, 3.5.1.38). Catalysed by glutaminase: glsA1; glutamin-(asparagin-)ase: ansB_2.
* L-Glutamine <=> D-Glutamine (R00579, EC 5.1.1.10). Catalysed by amino-acid racemase: alr.
* (3S)-Citramalyl-CoA <=> Itaconyl-CoA. (3S)-Citramalyl-CoA <=> Itaconyl-CoA + H2O (R02491, EC 4.2.1.56). Catalysed by itaconyl-CoA hydratase / mesaconyl-C4 CoA hydratase: NCTC10697_01934.
* (3S)-Citramalyl-CoA <=> (S)-2-Methylmalate. Succinyl-CoA + (S)-2-Methylmalate <=> Succinate + (3S)-Citramalyl-CoA (R03154, EC 2.8.3.22). Catalysed by itaconate CoA-transferase: frc_3 (NCTC10697_01931).
* 5'-Methylthioadenosine <=> 5'-S-Methyl-5'-thioinosine. 5'-Methylthioadenosine + H2O <=> 5'-S-Methyl-5'-thioinosine + Ammonia (R09660, EC 3.5.4.31). Catalysed by 5-methylthioadenosine/S-adenosylhomocysteine deaminase: mtaD (NCTC10697_01558).
* Succinate semialdehyde <=> 2,4-Dihydroxyhept-2-enedioate. Succinate semialdehyde + Pyruvate <=> 2,4-Dihydroxyhept-2-enedioate (R01647, EC 4.1.2.52). Catalysed by 4-hydroxy-2-oxoheptanedioate aldolase: rhmA (NCTC10697_01381).
* 2-Methylpropanoyl-CoA <=> 2-Methylprop-2-enoyl-CoA. 2-Methylpropanoyl-CoA + Acceptor <=> 2-Methylprop-2-enoyl-CoA + Reduced acceptor (R02661, EC 1.3.8.1, 1.3.8.7). Catalysed by butyryl-CoA dehydrogenase: NCTC10697_01870; acyl-CoA dehydrogenase: NCTC10697_01933, NCTC10697_02328, bbsG.
* 2-Methylprop-2-enoyl-CoA <=> (S)-3-Hydroxyisobutyryl-CoA. 2-Methylprop-2-enoyl-CoA + H2O <=> (S)-3-Hydroxyisobutyryl-CoA (R04224, EC 4.2.1.17). Catalysed by enoyl-CoA hydratase: echA8_1, echA8_3; 3-hydroxyacyl-CoA dehydrogenase / enoyl-CoA hydratase / 3-hydroxybutyryl-CoA epimerase / enoyl-CoA isomerase: fadB.
* (S)-3-Hydroxyisobutyrate <=> (S)-Methylmalonate semialdehyde. (S)-3-Hydroxyisobutyrate + NAD+ <=> (S)-Methylmalonate semialdehyde + NADH + H+ (R05066, EC 1.1.1.31). Catalysed by 3-hydroxyisobutyrate dehydrogenase: Hgd (NCTC10697_03913).
* (S)-Methylmalonate semialdehyde <=> Propanoyl-CoA. (S)-Methylmalonate semialdehyde + CoA + NAD+ <=> Propanoyl-CoA + CO2 + NADH + H+ (R00935, EC 1.2.1.27). Catalysed by malonate-semialdehyde dehydrogenase (acetylating) / methylmalonate-semialdehyde dehydrogenase: mmsA_1, mmsA_2, mmsA_3.
* (S)-Methylmalonate semialdehyde <=> Methylmalonate. (S)-Methylmalonate semialdehyde + NAD+ + H2O <=> Methylmalonate + NADH + H+ (R03869, EC 1.2.1.3). Catalysed by aldehyde dehydrogenase (NAD+): NCTC10697_02324.
* (S)-Methylmalonate semialdehyde <=> L-3-Aminoisobutanoate. L-Alanine + (S)-Methylmalonate semialdehyde <=> Pyruvate + L-3-Aminoisobutanoate (R04187, EC 2.6.1.18). Catalysed by beta-alanine--pyruvate transaminase: NCTC10697_03928.
* 2-Methylpropanoyl-CoA <=> [Dihydrolipoyllysine-residue (2-methylpropanoyl)transferase] S-(2-methylpropanoyl)dihydrolipoyllysine. 2-Methylpropanoyl-CoA + Enzyme N6-(dihydrolipoyl)lysine <=> CoA + [Dihydrolipoyllysine-residue (2-methylpropanoyl)transferase] S-(2-methylpropanoyl)dihydrolipoyllysine (R02662, EC 2.3.1.168). Catalysed by 2-oxoisovalerate dehydrogenase E2 component (dihydrolipoyl transacylase): bkdB.
* D-Phenylalanine <=> Phenylpyruvate. D-Phenylalanine + H2O + Quinone <=> Phenylpyruvate + Ammonia + Hydroquinone (R01374, EC 1.4.5.1). Catalysed by D-amino-acid dehydrogenase: soxB_1 (NCTC10697_00080), NCTC10697_00332.
* Phenylpyruvate <=> 2-Hydroxyphenylacetate. Phenylpyruvate + Oxygen <=> 2-Hydroxyphenylacetate + CO2 (R01372, EC 1.13.11.27). Catalysed by 4-hydroxyphenylpyruvate dioxygenase: hpd_2.
* 2-Phenylacetamide <=> Phenylacetic acid. 2-Phenylacetamide + H2O <=> Phenylacetic acid + Ammonia (R02540, EC 3.5.1.4). Catalysed by amidase: nylA (NCTC10697_02061), mdlY (NCTC10697_02680).
* L-Phenylalanine <=> L-Tyrosine. Tetrahydrobiopterin + L-Phenylalanine + Oxygen <=> Dihydrobiopterin + L-Tyrosine + H2O (R01795, EC 1.14.16.1). Catalysed by phenylalanine-4-hydroxylase: phhA (NCTC10697_02993).
* Mandelonitrile <=> Prunasin. Prunasin + H2O <=> Mandelonitrile + D-Glucose (R02558, EC 3.2.1.21). Catalysed by beta-glucosidase: bglX (NCTC10697_03258).
* Prunasin <=> Amygdalin. Prunasin + D-Glucose <=> Amygdalin + H2O (R02985, EC 3.2.1.21). Catalysed by beta-glucosidase: bglX.
* Quercetin <=> Isoquercitrin. Isoquercitrin + H2O <=> Quercetin + beta-D-Glucose (R13065, EC 3.2.1.21). Catalysed by beta-glucosidase: bglX.
* Itaconate <=> Itaconyl-CoA. ATP + Itaconate + CoA <=> ADP + Orthophosphate + Itaconyl-CoA (R02404, EC 6.2.1.5). Catalysed by succinyl-CoA synthetase alpha subunit: sucD; succinyl-CoA synthetase beta subunit: sucC.
* Itaconate <=> Itaconyl-CoA. Succinyl-CoA + Itaconate <=> Succinate + Itaconyl-CoA (R02407, EC 2.8.3.-). Catalysed by itaconate CoA-transferase: frc_3.
* 2-Aminomuconate <=> gamma-Oxalocrotonate. 2-Aminomuconate + H2O <=> gamma-Oxalocrotonate + Ammonia (R03887, EC 3.5.99.5). Catalysed by 2-aminomuconate deaminase: amnD (NCTC10697_02307).
* Glycerone phosphate <=> Methylglyoxal. Glycerone phosphate <=> Methylglyoxal + Orthophosphate (R01016, EC 4.2.3.3). Catalysed by methylglyoxal synthase: mgsA (NCTC10697_03374).
* 2-Deoxy-5-keto-D-gluconic acid 6-phosphate <=> 2-Deoxy-5-keto-D-gluconic acid. 2-Deoxy-5-keto-D-gluconic acid + ATP <=> 2-Deoxy-5-keto-D-gluconic acid 6-phosphate + ADP (R05661, EC 2.7.1.92). Catalysed by 5-dehydro-2-deoxygluconokinase: iolC_1 (NCTC10697_01798).
* GTP <=> GMP. GTP + H2O <=> GMP + Diphosphate (R00426, EC 3.6.1.9). Catalysed by nucleoside triphosphate diphosphatase: mazG.
* GTP <=> Guanosine 3'-diphosphate 5'-triphosphate. ATP + GTP <=> AMP + Guanosine 3'-diphosphate 5'-triphosphate (R00429, EC 2.7.6.5). Catalysed by GTP pyrophosphokinase: relA (NCTC10697_01137); GTP diphosphokinase / guanosine-3',5'-bis(diphosphate) 3'-diphosphatase: spoT (NCTC10697_00105).
* Guanosine 3'-diphosphate 5'-triphosphate <=> Guanosine 3',5'-bis(diphosphate). Guanosine 3'-diphosphate 5'-triphosphate + H2O <=> Guanosine 3',5'-bis(diphosphate) + Orthophosphate (R03409, EC 3.6.1.11, 3.6.1.40). Catalysed by exopolyphosphatase / guanosine-5'-triphosphate,3'-diphosphate pyrophosphatase: ppx (NCTC10697_04357).
* Guanosine 3',5'-bis(diphosphate) <=> GDP. Guanosine 3',5'-bis(diphosphate) + H2O <=> GDP + Diphosphate (R00336, EC 3.1.7.2). Catalysed by GTP diphosphokinase / guanosine-3',5'-bis(diphosphate) 3'-diphosphatase: spoT.
* GDP <=> GTP. GTP + Pyruvate <=> GDP + Phosphoenolpyruvate (R00430, EC 2.7.1.40). Catalysed by pyruvate kinase: pykA.
